NAD metabolism in Staphylococcus aureus M1060
Subsystem of AGORA2 Staphylococcus aureus M1060, a genome-scale metabolic model of Staphylococcus aureus M1060, version 2.01. It holds 10 reactions and 8 genes.

1. NAD Kinase, EC 2.7.1.23
   ATP + NAD+ → ADP + H+ + NADP+  (cytosol)
   Genes: I891_RS12195

2. NAD kinase (dTTP), EC 2.7.1.23
   dTTP + NAD+ → dTDP + H+ + NADP+  (cytosol)
   Genes: I891_RS12195

3. Purine-Nucleoside Phosphorylase, EC 2.4.2.-, 2.4.2.1
   phosphate + N-Ribosylnicotinamide ⇌ H+ + Nicotinamide + alpha-D-Ribose 1-phosphate  (cytosol)
   Genes: I891_RS08100 or I891_RS04675

4. nicotinamidase, EC 3.5.1.19
   H2O + Nicotinamide → Nicotinate + Ammonium  (cytosol)
   Genes: I891_RS17115

5. NAPRTase, EC 2.4.2.11
   H+ + Nicotinate + 5-Phospho-alpha-D-ribose 1-diphosphate → Nicotinate D-ribonucleotide + Diphosphate  (cytosol)
   Genes: I891_RS17090

6. Nicotinate-Nucleotide Adenylyltransferase, EC 2.7.7.1, 2.7.7.18
   ATP + H+ + Nicotinate D-ribonucleotide → Deamino-NAD+ + Diphosphate  (cytosol)
   Genes: 1303782.3.2265_4.peg

7. NAD synthase (nh3), EC 6.3.1.5, 6.3.5.1
   ATP + Deamino-NAD+ + Ammonium → AMP + H+ + NAD+ + Diphosphate  (cytosol)
   Genes: 1303782.3.2579.peg

8. Nicotinate-nucleotide dimethylbenzimidazole phosphoribosyltransferase, EC 2.4.2.21
   5,6-Dimethylbenzimidazole + Nicotinate D-ribonucleotide → N1-(5-Phospho-alpha-D-ribosyl)-5,6-dimethylbenzimidazole + H+ + Nicotinate  (cytosol)

9. nucleotide phosphatase, EC 2.4.2.1
   H+ + Nicotinate + alpha-D-Ribose 1-phosphate ⇌ Nicotinate D-ribonucleoside + phosphate  (cytosol)
   Genes: I891_RS04675 or I891_RS08100

10. Nicotinate D-Ribonucleotide Phosphohydrolase, EC 3.1.3.-, 3.1.3.5
   H2O + Nicotinate D-ribonucleotide → Nicotinate D-ribonucleoside + phosphate  (cytosol)
   Genes: I891_RS07625